# Carbon metabolism - Virgibacillus phasianinus
KEGG pathway vil01200
Organism: Virgibacillus phasianinus (Prokaryotes > Bacteria > Bacilli > Virgibacillus)
Genes are placed on KEGG's reference pathway by orthology. The organism may not use every step.
Class: Pathway map

Carbon metabolism is the most basic aspect of life. This map presents an overall view of central carbon metabolism, where the number of carbons is shown for each compound denoted by a circle, excluding a cofactor (CoA, CoM, THF, or THMPT) that is replaced by an asterisk. The map contains carbon utilization pathways of glycolysis (map00010), pentose phosphate pathway (map00030), and citrate cycle (map00020), and six known carbon fixation pathways (map00710 and map00720) as well as some pathways of methane metabolism (map00680). The six carbon fixation pathways are: (1) reductive pentose phosphate cycle (Calvin cycle) in plants and cyanobacteria that perform oxygenic photosynthesis, (2) reductive citrate cycle in photosynthetic green sulfur bacteria and some chemolithoautotrophs, (3) 3-hydroxypropionate bi-cycle in photosynthetic green nonsulfur bacteria, two variants of 4-hydroxybutyrate pathways in Crenarchaeota called (4) hydroxypropionate-hydroxybutyrate cycle and (5) dicarboxylate-hydroxybutyrate cycle, and (6) reductive acetyl-CoA pathway in methanogenic bacteria.

## Glycolysis (Embden-Meyerhof pathway), glucose => pyruvate (module M00001, complete in this genome)
1) alpha-D-Glucose => alpha-D-Glucose 6-phosphate. ATP + alpha-D-Glucose <=> ADP + alpha-D-Glucose 6-phosphate (R01786, EC 2.7.1.2). Catalysed by glucokinase: CFK37_08465, CFK37_14095.
2) alpha-D-Glucose 6-phosphate <=> D-Fructose 6-phosphate (R13199, EC 5.3.1.9). Catalysed by glucose-6-phosphate isomerase: CFK37_12335.
3) D-Fructose 6-phosphate => D-Fructose 1,6-bisphosphate. ATP + D-Fructose 6-phosphate <=> ADP + D-Fructose 1,6-bisphosphate (R00756, EC 2.7.1.11). Catalysed by 6-phosphofructokinase 1: pfkA (CFK37_12935).
4) D-Fructose 1,6-bisphosphate <=> Glycerone phosphate + D-Glyceraldehyde 3-phosphate (R01068, EC 4.1.2.13). Catalysed by fructose-bisphosphate aldolase, class I: CFK37_00095.
5) Glycerone phosphate <=> D-Glyceraldehyde 3-phosphate. D-Glyceraldehyde 3-phosphate <=> Glycerone phosphate (R01015, EC 5.3.1.1). Catalysed by triosephosphate isomerase (TIM): CFK37_11685.
6) D-Glyceraldehyde 3-phosphate <=> 3-Phospho-D-glyceroyl phosphate. D-Glyceraldehyde 3-phosphate + Orthophosphate + NAD+ <=> 3-Phospho-D-glyceroyl phosphate + NADH + H+ (R01061, EC 1.2.1.12, 1.2.1.59). Catalysed by glyceraldehyde 3-phosphate dehydrogenase (phosphorylating): gap (CFK37_11675); glyceraldehyde-3-phosphate dehydrogenase (NAD(P)+) (phosphorylating): CFK37_13000. Alternatively: D-Glyceraldehyde 3-phosphate + Orthophosphate + NADP+ <=> 3-Phospho-D-glyceroyl phosphate + NADPH + H+ (R01063, EC 1.2.1.59). Catalysed by glyceraldehyde-3-phosphate dehydrogenase (NAD(P)+) (phosphorylating): CFK37_13000.
7) 3-Phospho-D-glyceroyl phosphate <=> 3-Phospho-D-glycerate. ATP + 3-Phospho-D-glycerate <=> ADP + 3-Phospho-D-glyceroyl phosphate (R01512, EC 2.7.2.3). Catalysed by phosphoglycerate kinase: pgk (CFK37_11680).
8) 3-Phospho-D-glycerate <=> 2-Phospho-D-glycerate. 2-Phospho-D-glycerate <=> 3-Phospho-D-glycerate (R01518, EC 5.4.2.11, 5.4.2.12). Catalysed by 2,3-bisphosphoglycerate-dependent phosphoglycerate mutase: CFK37_15140; 2,3-bisphosphoglycerate-independent phosphoglycerate mutase: CFK37_11690; 2,3-bisphosphoglycerate-dependent phosphoglycerate mutase: CFK37_18305.
9) 2-Phospho-D-glycerate <=> Phosphoenolpyruvate. 2-Phospho-D-glycerate <=> Phosphoenolpyruvate + H2O (R00658, EC 4.2.1.11). Catalysed by enolase 1/2/3: CFK37_11695.
10) Phosphoenolpyruvate => Pyruvate. ATP + Pyruvate <=> ADP + Phosphoenolpyruvate (R00200, EC 2.7.1.40). Catalysed by pyruvate kinase: pyk (CFK37_12940).

## Citrate cycle (TCA cycle, Krebs cycle) (module M00009, complete in this genome)
1) Acetyl-CoA + Oxaloacetate <=> Citrate. Citrate + CoA <=> Acetyl-CoA + H2O + Oxaloacetate (R00351, EC 2.3.3.1, 2.3.3.5). Catalysed by citrate synthase: CFK37_12955.
2) Citrate => Isocitrate. Citrate <=> cis-Aconitate + H2O (R01325, EC 4.2.1.3). Catalysed by aconitate hydratase: acnA (CFK37_15360), CFK37_16785. Then: Isocitrate <=> cis-Aconitate + H2O (R01900, EC 4.2.1.3). Catalysed by aconitate hydratase: acnA, CFK37_16785. Alternatively: Citrate <=> Isocitrate (R01324, EC 4.2.1.3). Catalysed by aconitate hydratase: acnA, CFK37_16785.
3) Isocitrate => 2-Oxoglutarate. Isocitrate + NADP+ <=> Oxalosuccinate + NADPH + H+ (R01899, EC 1.1.1.42). Catalysed by isocitrate dehydrogenase: CFK37_12960. Then: Oxalosuccinate <=> 2-Oxoglutarate + CO2 (R00268, EC 1.1.1.42). Catalysed by isocitrate dehydrogenase: CFK37_12960. Alternatively: Isocitrate + NADP+ <=> 2-Oxoglutarate + CO2 + NADPH + H+ (R00267, EC 1.1.1.42). Catalysed by isocitrate dehydrogenase: CFK37_12960.
4) 2-Oxoglutarate + Enzyme N6-(lipoyl)lysine => [Dihydrolipoyllysine-residue succinyltransferase] S-succinyldihydrolipoyllysine. 2-Oxoglutarate + Thiamin diphosphate <=> 3-Carboxy-1-hydroxypropyl-ThPP + CO2 (R00621, EC 1.2.4.2). Catalysed by 2-oxoglutarate dehydrogenase E1 component: CFK37_01245. Then: 3-Carboxy-1-hydroxypropyl-ThPP + Enzyme N6-(lipoyl)lysine <=> [Dihydrolipoyllysine-residue succinyltransferase] S-succinyldihydrolipoyllysine + Thiamin diphosphate (R03316, EC 1.2.4.2). Catalysed by 2-oxoglutarate dehydrogenase E1 component: CFK37_01245. Alternatively: 2-Oxoglutarate + Enzyme N6-(lipoyl)lysine <=> [Dihydrolipoyllysine-residue succinyltransferase] S-succinyldihydrolipoyllysine + CO2 (R01700, EC 1.2.4.2). Catalysed by 2-oxoglutarate dehydrogenase E1 component: CFK37_01245.
5) [Dihydrolipoyllysine-residue succinyltransferase] S-succinyldihydrolipoyllysine => Succinyl-CoA + Enzyme N6-(dihydrolipoyl)lysine. Succinyl-CoA + Enzyme N6-(dihydrolipoyl)lysine <=> CoA + [Dihydrolipoyllysine-residue succinyltransferase] S-succinyldihydrolipoyllysine (R02570, EC 2.3.1.61). Catalysed by 2-oxoglutarate dehydrogenase E2 component (dihydrolipoamide succinyltransferase): CFK37_01240.
6) Enzyme N6-(dihydrolipoyl)lysine => Enzyme N6-(lipoyl)lysine. Enzyme N6-(dihydrolipoyl)lysine + NAD+ <=> Enzyme N6-(lipoyl)lysine + NADH + H+ (R07618, EC 1.8.1.4). Catalysed by dihydrolipoyl dehydrogenase: lpdA (CFK37_10925), lpdA (CFK37_14395), lpdA (CFK37_16440).
7) Succinyl-CoA <=> Succinate. ATP + Succinate + CoA <=> ADP + Orthophosphate + Succinyl-CoA (R00405, EC 6.2.1.5). Catalysed by succinyl-CoA synthetase alpha subunit: CFK37_15750; succinyl-CoA synthetase beta subunit: CFK37_15755.
8) Succinate <=> Fumarate. Quinone + Succinate <=> Hydroquinone + Fumarate (R02164, EC 1.3.5.1). Catalysed by succinate dehydrogenase flavoprotein subunit: CFK37_13195; succinate dehydrogenase iron-sulfur subunit: CFK37_13200; succinate dehydrogenase cytochrome b subunit: CFK37_13190.
9) Fumarate <=> (S)-Malate. (S)-Malate <=> Fumarate + H2O (R01082, EC 4.2.1.2). Catalysed by fumarate hydratase, class II: fumC (CFK37_01035).
10) (S)-Malate => Oxaloacetate. (S)-Malate + NAD+ <=> Oxaloacetate + NADH + H+ (R00342, EC 1.1.1.37). Catalysed by malate dehydrogenase: mdh (CFK37_12965). Alternatively: (S)-Malate + Quinone <=> Oxaloacetate + Hydroquinone (R00361, EC 1.1.5.4). Catalysed by malate dehydrogenase (quinone): mqo (CFK37_06525).

## Pentose phosphate pathway, non-oxidative phase, fructose-6P => ribose-5P (module M00007, complete in this genome)
1) D-Fructose 6-phosphate + D-Glyceraldehyde 3-phosphate <=> D-Erythrose 4-phosphate + D-Xylulose 5-phosphate (R01067, EC 2.2.1.1). Catalysed by transketolase: tkt (CFK37_15400).
2) D-Erythrose 4-phosphate + D-Fructose 6-phosphate <=> Sedoheptulose 7-phosphate + D-Glyceraldehyde 3-phosphate. Sedoheptulose 7-phosphate + D-Glyceraldehyde 3-phosphate <=> D-Erythrose 4-phosphate + D-Fructose 6-phosphate (R08575, EC 2.2.1.2). Catalysed by transaldolase: fsa (CFK37_07755).
3) Sedoheptulose 7-phosphate + D-Glyceraldehyde 3-phosphate <=> D-Ribose 5-phosphate + D-Xylulose 5-phosphate (R01641, EC 2.2.1.1). Catalysed by transketolase: tkt.
4) D-Xylulose 5-phosphate <=> D-Ribulose 5-phosphate. D-Ribulose 5-phosphate <=> D-Xylulose 5-phosphate (R01529, EC 5.1.3.1). Catalysed by ribulose-phosphate 3-epimerase: CFK37_15955.
5) D-Ribulose 5-phosphate <=> D-Ribose 5-phosphate. D-Ribose 5-phosphate <=> D-Ribulose 5-phosphate (R01056, EC 5.3.1.6). Catalysed by ribose 5-phosphate isomerase B: rpiB (CFK37_07825), rpiB (CFK37_18060).

## Glyoxylate cycle (module M00012, complete in this genome)
1) Acetyl-CoA + Oxaloacetate <=> Citrate. Reaction R00351 (CFK37_12955), as in step 1 of module M00009.
2) Citrate => cis-Aconitate. Reaction R01325 (acnA, CFK37_16785), as in step 2 of module M00009.
3) cis-Aconitate => Isocitrate. Reaction R01900 (acnA, CFK37_16785), as in step 2 of module M00009.
4) Isocitrate => Glyoxylate. Isocitrate <=> Succinate + Glyoxylate (R00479, EC 4.1.3.1). Catalysed by isocitrate/methylisocitrate lyase: CFK37_11850.
5) Acetyl-CoA + Glyoxylate <=> (S)-Malate. (S)-Malate + CoA <=> Acetyl-CoA + H2O + Glyoxylate (R00472, EC 2.3.3.9). Catalysed by malate synthase: CFK37_10005.
6) (S)-Malate <=> Oxaloacetate. Reaction R00342 (mdh), as in step 10 of module M00009.

## Glycine cleavage system (module M00621, complete in this genome)
1) Glycine + Lipoylprotein <=> [Protein]-S8-aminomethyldihydrolipoyllysine + CO2 (R03425, EC 1.4.4.2). Catalysed by glycine cleavage system P protein (glycine dehydrogenase) subunit 1: CFK37_14180; glycine cleavage system P protein (glycine dehydrogenase) subunit 2: CFK37_14185.
2) [Protein]-S8-aminomethyldihydrolipoyllysine + Tetrahydrofolate <=> Dihydrolipoylprotein + 5,10-Methylenetetrahydrofolate + Ammonia (R04125, EC 2.1.2.10). Catalysed by glycine cleavage system T protein (aminomethyltransferase): gcvT (CFK37_14175).
3) Dihydrolipoylprotein => Lipoylprotein. Dihydrolipoylprotein + NAD+ <=> Lipoylprotein + NADH + H+ (R03815, EC 1.8.1.4). Catalysed by dihydrolipoyl dehydrogenase: lpdA.
4) From the substrate of step 2: Glycine + Tetrahydrofolate => Ammonia + 5,10-Methylenetetrahydrofolate. Glycine + Tetrahydrofolate + NAD+ <=> 5,10-Methylenetetrahydrofolate + Ammonia + CO2 + NADH + H+ (R01221, EC 1.4.1.27). Catalysed by glycine cleavage system P protein (glycine dehydrogenase) subunit 1: CFK37_14180; glycine cleavage system P protein (glycine dehydrogenase) subunit 2: CFK37_14185; dihydrolipoyl dehydrogenase: lpdA; glycine cleavage system T protein (aminomethyltransferase): gcvT; glycine cleavage system H protein: gcvH (CFK37_11965).

## Cysteine biosynthesis, serine => cysteine (module M00021, complete in this genome)
1) L-Serine => O-Acetyl-L-serine. L-Serine + Acetyl-CoA <=> O-Acetyl-L-serine + CoA (R00586, EC 2.3.1.30). Catalysed by serine O-acetyltransferase: cysE (CFK37_05575).
2) O-Acetyl-L-serine + Hydrogen sulfide => L-Cysteine. O-Acetyl-L-serine + Hydrogen sulfide <=> L-Cysteine + Acetate (R00897, EC 2.5.1.47). Catalysed by cysteine synthase: cysK (CFK37_05720), cysK (CFK37_10120).

## Phosphate acetyltransferase-acetate kinase pathway, acetyl-CoA => acetate (module M00579, complete in this genome)
1) Acetyl-CoA <=> Acetyl phosphate. Acetyl-CoA + Orthophosphate <=> CoA + Acetyl phosphate (R00230, EC 2.3.1.8). Catalysed by phosphate acetyltransferase: pta (CFK37_07620).
2) Acetyl phosphate <=> Acetate. ATP + Acetate <=> ADP + Acetyl phosphate (R00315, EC 2.7.2.1). Catalysed by acetate kinase: CFK37_12760.

## Reductive pentose phosphate cycle (Calvin cycle) (module M00165, partly present)
1) CO2 + D-Ribulose 1,5-bisphosphate => 3-Phospho-D-glycerate. Reaction R00024. No gene is listed for this step.
2) 3-Phospho-D-glycerate <=> 3-Phospho-D-glyceroyl phosphate. Reaction R01512 (pgk), as in step 7 of module M00001.
3) 3-Phospho-D-glyceroyl phosphate <=> D-Glyceraldehyde 3-phosphate. Reaction R01061 (gap, CFK37_13000), as in step 6 of module M00001. Alternatively: Reaction R01063 (CFK37_13000), as in step 6 of module M00001.
4) D-Glyceraldehyde 3-phosphate <=> Glycerone phosphate. Reaction R01015 (CFK37_11685), as in step 5 of module M00001.
5) D-Glyceraldehyde 3-phosphate + Glycerone phosphate <=> D-Fructose 1,6-bisphosphate. Reaction R01068 (CFK37_00095), as in step 4 of module M00001.
6) D-Fructose 1,6-bisphosphate => D-Fructose 6-phosphate. D-Fructose 1,6-bisphosphate + H2O <=> D-Fructose 6-phosphate + Orthophosphate (R00762, EC 3.1.3.11). Catalysed by fructose-1,6-bisphosphatase II: glpX (CFK37_07765), glpX (CFK37_18055).
7) D-Fructose 6-phosphate + D-Glyceraldehyde 3-phosphate <=> D-Erythrose 4-phosphate + D-Xylulose 5-phosphate. Reaction R01067 (tkt), as in step 1 of module M00007.
8) D-Erythrose 4-phosphate + Glycerone phosphate => Sedoheptulose 1,7-bisphosphate. Sedoheptulose 1,7-bisphosphate <=> Glycerone phosphate + D-Erythrose 4-phosphate (R01829, EC 4.1.2.13). Catalysed by fructose-bisphosphate aldolase, class I: CFK37_00095.
9) From the product of step 7: D-Erythrose 4-phosphate + D-Fructose 6-phosphate <=> Sedoheptulose 7-phosphate + D-Glyceraldehyde 3-phosphate. Reaction R08575 (fsa), as in step 2 of module M00007.
10) From the product of step 8: Sedoheptulose 1,7-bisphosphate => Sedoheptulose 7-phosphate. Reaction R01845. No gene is listed for this step.
11) Sedoheptulose 7-phosphate + D-Glyceraldehyde 3-phosphate <=> D-Ribose 5-phosphate + D-Xylulose 5-phosphate. Reaction R01641 (tkt), as in step 3 of module M00007.
12) D-Ribose 5-phosphate <=> D-Ribulose 5-phosphate. Reaction R01056 (rpiB), as in step 5 of module M00007.
13) From the product of step 11: D-Xylulose 5-phosphate <=> D-Ribulose 5-phosphate. Reaction R01529 (CFK37_15955), as in step 4 of module M00007.
14) D-Ribulose 5-phosphate => D-Ribulose 1,5-bisphosphate. Reaction R01523. No gene is listed for this step.

## Pentose phosphate pathway (Pentose phosphate cycle) (module M00004, partly present)
1) beta-D-Glucose 6-phosphate => D-Glucono-1,5-lactone 6-phosphate. Reaction R02736 or R10907. No gene is listed for this step.
2) D-Glucono-1,5-lactone 6-phosphate => 6-Phospho-D-gluconate. D-Glucono-1,5-lactone 6-phosphate + H2O <=> 6-Phospho-D-gluconate (R02035, EC 3.1.1.31). Catalysed by 6-phosphogluconolactonase: CFK37_08835.
3) 6-Phospho-D-gluconate => D-Ribulose 5-phosphate. 6-Phospho-D-gluconate + NADP+ <=> D-Ribulose 5-phosphate + CO2 + NADPH + H+ (R01528, EC 1.1.1.44). Catalysed by 6-phosphogluconate dehydrogenase: gnd (CFK37_07255). Alternatively: 6-Phospho-D-gluconate + NAD+ <=> D-Ribulose 5-phosphate + CO2 + NADH + H+ (R10221, EC 1.1.1.343). Catalysed by 6-phosphogluconate dehydrogenase: gnd.
4) D-Ribulose 5-phosphate <=> D-Xylulose 5-phosphate. Reaction R01529 (CFK37_15955), as in step 4 of module M00007.
5) From the product of step 3: D-Ribulose 5-phosphate <=> D-Ribose 5-phosphate. Reaction R01056 (rpiB), as in step 5 of module M00007.
6) D-Ribose 5-phosphate + D-Xylulose 5-phosphate <=> Sedoheptulose 7-phosphate + D-Glyceraldehyde 3-phosphate. Reaction R01641 (tkt), as in step 3 of module M00007.
7) Sedoheptulose 7-phosphate + D-Glyceraldehyde 3-phosphate <=> D-Erythrose 4-phosphate + D-Fructose 6-phosphate. Reaction R08575 (fsa), as in step 2 of module M00007.
8) D-Erythrose 4-phosphate + D-Xylulose 5-phosphate <=> D-Fructose 6-phosphate + D-Glyceraldehyde 3-phosphate. Reaction R01067 (tkt), as in step 1 of module M00007.
9) D-Fructose 6-phosphate <=> alpha-D-Glucose 6-phosphate. Reaction R13199 (CFK37_12335), as in step 2 of module M00001.
10) alpha-D-Glucose 6-phosphate <=> beta-D-Glucose 6-phosphate (R02739, EC 5.3.1.9). Catalysed by glucose-6-phosphate isomerase: CFK37_12335.

## Semi-phosphorylative Entner-Doudoroff pathway, gluconate => glycerate-3P (module M00308, partly present)
1) D-Gluconic acid => 2-Dehydro-3-deoxy-D-gluconate. Reaction R01538. No gene is listed for this step.
2) 2-Dehydro-3-deoxy-D-gluconate => 2-Dehydro-3-deoxy-6-phospho-D-gluconate. ATP + 2-Dehydro-3-deoxy-D-gluconate <=> ADP + 2-Dehydro-3-deoxy-6-phospho-D-gluconate (R01541, EC 2.7.1.45). Catalysed by 2-dehydro-3-deoxygluconokinase: CFK37_01480, CFK37_10200, CFK37_17660.
3) 2-Dehydro-3-deoxy-6-phospho-D-gluconate <=> D-Glyceraldehyde 3-phosphate + Pyruvate (R05605, EC 4.1.2.14). Catalysed by 2-dehydro-3-deoxyphosphogluconate aldolase / (4S)-4-hydroxy-2-oxoglutarate aldolase: CFK37_01485, CFK37_10205.
4) D-Glyceraldehyde 3-phosphate <=> 3-Phospho-D-glyceroyl phosphate. Reaction R01061 (gap, CFK37_13000), as in step 6 of module M00001. Alternatively: Reaction R01063 (CFK37_13000), as in step 6 of module M00001.
5) 3-Phospho-D-glyceroyl phosphate <=> 3-Phospho-D-glycerate. Reaction R01512 (pgk), as in step 7 of module M00001.

## Serine biosynthesis, glycerate-3P => serine (module M00020, partly present)
1) 3-Phospho-D-glycerate => 3-Phosphonooxypyruvate. 3-Phospho-D-glycerate + NAD+ <=> 3-Phosphonooxypyruvate + NADH + H+ (R01513, EC 1.1.1.95). Catalysed by D-3-phosphoglycerate dehydrogenase / 2-oxoglutarate reductase: CFK37_17170.
2) 3-Phosphonooxypyruvate => O-Phospho-L-serine. Reaction R04173. No gene is listed for this step.
3) O-Phospho-L-serine => L-Serine. O-Phospho-L-serine + H2O <=> L-Serine + Orthophosphate (R00582, EC 3.1.3.3). Catalysed by phosphoserine phosphatase: CFK37_17175.

## Further reactions
- Acetyl-CoA => Malonyl-CoA. ATP + Acetyl-CoA + HCO3- <=> ADP + Orthophosphate + Malonyl-CoA (R00742, EC 6.4.1.2). Catalysed by acetyl-CoA carboxylase, biotin carboxylase subunit: accC (CFK37_14300), CFK37_15280; acetyl-CoA carboxylase carboxyl transferase subunit alpha: accA (CFK37_12930); acetyl-CoA carboxylase carboxyl transferase subunit beta: CFK37_12925; acetyl-CoA carboxylase biotin carboxyl carrier protein: accB (CFK37_14295), CFK37_15275.
- Propanoyl-CoA => (S)-Methylmalonyl-CoA. ATP + Propanoyl-CoA + HCO3- <=> ADP + Orthophosphate + (S)-Methylmalonyl-CoA (R01859, EC 6.4.1.3). Catalysed by propionyl-CoA carboxylase beta subunit: CFK37_14435.
- (R)-Methylmalonyl-CoA <=> Succinyl-CoA (R00833, EC 5.4.99.2). Catalysed by methylmalonyl-CoA mutase, N-terminal domain: CFK37_14425; methylmalonyl-CoA mutase, C-terminal domain: mce (CFK37_14430).
- Crotonoyl-CoA <=> (S)-3-Hydroxybutanoyl-CoA. (S)-3-Hydroxybutanoyl-CoA <=> Crotonoyl-CoA + H2O (R03026, EC 4.2.1.150). Catalysed by short-chain-enoyl-CoA hydratase: CFK37_09865, CFK37_15265.
- (S)-3-Hydroxybutanoyl-CoA <=> Acetoacetyl-CoA. (S)-3-Hydroxybutanoyl-CoA + NAD+ <=> Acetoacetyl-CoA + NADH + H+ (R01975, EC 1.1.1.35). Catalysed by 3-hydroxyacyl-CoA dehydrogenase: CFK37_11945.
- Acetoacetyl-CoA <=> Acetyl-CoA. 2 Acetyl-CoA <=> CoA + Acetoacetyl-CoA (R00238, EC 2.3.1.9). Catalysed by acetyl-CoA C-acetyltransferase: CFK37_07705, CFK37_11295.
- (R)-3-Hydroxybutanoyl-CoA <=> Crotonoyl-CoA. (R)-3-Hydroxybutanoyl-CoA <=> Crotonoyl-CoA + H2O (R03027, EC 4.2.1.55). Catalysed by 3-hydroxybutyryl-CoA dehydratase: CFK37_12970, CFK37_18295.
- Pyruvate => Oxaloacetate. ATP + Pyruvate + HCO3- <=> ADP + Orthophosphate + Oxaloacetate (R00344, EC 6.4.1.1). Catalysed by pyruvate carboxylase: pyc (CFK37_16350).
- Hydrogen peroxide => Oxygen. 2 Hydrogen peroxide <=> Oxygen + 2 H2O (R00009, EC 1.11.1.6). Catalysed by catalase: CFK37_00150, CFK37_03130, CFK37_07085.
- Glycine => L-Serine. 5,10-Methylenetetrahydrofolate + Glycine + H2O <=> Tetrahydrofolate + L-Serine (R00945, EC 2.1.2.1). Catalysed by glycine hydroxymethyltransferase: CFK37_07835.
- (S)-Malate <=> Pyruvate. (S)-Malate + NAD+ <=> Pyruvate + CO2 + NADH + H+ (R00214, EC 1.1.1.38). Catalysed by malate dehydrogenase (oxaloacetate-decarboxylating): CFK37_12915.
- Acetate => Acetyl-CoA. ATP + Acetate + CoA <=> AMP + Diphosphate + Acetyl-CoA (R00235, EC 6.2.1.1). Catalysed by acetyl-CoA synthetase: CFK37_02065, CFK37_06030.
- Formate + Tetrahydrofolate => 10-Formyltetrahydrofolate. Tetrahydrofolate + Formate + ATP <=> ADP + Orthophosphate + 10-Formyltetrahydrofolate (R00943, EC 6.3.4.3). Catalysed by formate--tetrahydrofolate ligase: CFK37_15045.
- 10-Formyltetrahydrofolate => 5,10-Methenyltetrahydrofolate. 5,10-Methenyltetrahydrofolate + H2O <=> 10-Formyltetrahydrofolate + H+ (R01655, EC 3.5.4.9). Catalysed by methylenetetrahydrofolate dehydrogenase (NADP+) / methenyltetrahydrofolate cyclohydrolase: CFK37_14315.
- 5,10-Methenyltetrahydrofolate => 5,10-Methylenetetrahydrofolate. 5,10-Methylenetetrahydrofolate + NADP+ <=> 5,10-Methenyltetrahydrofolate + NADPH (R01220, EC 1.5.1.5). Catalysed by methylenetetrahydrofolate dehydrogenase (NADP+) / methenyltetrahydrofolate cyclohydrolase: CFK37_14315.
- Propanoyl-CoA => Propenoyl-CoA. Electron-transferring flavoprotein + Propanoyl-CoA <=> Reduced electron-transferring flavoprotein + Propenoyl-CoA (R04432, EC 1.3.8.1). Catalysed by butyryl-CoA dehydrogenase: CFK37_07720.
- 3-Oxopropanoate => Acetyl-CoA. 3-Oxopropanoate + CoA + NAD+ <=> Acetyl-CoA + CO2 + NADH + H+ (R00705, EC 1.2.1.18, 1.2.1.27). Catalysed by malonate-semialdehyde dehydrogenase (acetylating) / methylmalonate-semialdehyde dehydrogenase: mmsA (CFK37_02895), mmsA (CFK37_09920).
- 3-Oxopropanoate => Acetyl-CoA. 3-Oxopropanoate + CoA + NADP+ <=> Acetyl-CoA + CO2 + NADPH + H+ (R00706, EC 1.2.1.18). Catalysed by malonate-semialdehyde dehydrogenase (acetylating) / methylmalonate-semialdehyde dehydrogenase: mmsA.
- D-arabino-Hex-3-ulose 6-phosphate <=> D-Fructose 6-phosphate (R05339, EC 5.3.1.27). Catalysed by 6-phospho-3-hexuloisomerase: hxlB (CFK37_17675).
- Oxaloacetate => Phosphoenolpyruvate. ATP + Oxaloacetate <=> ADP + Phosphoenolpyruvate + CO2 (R00341, EC 4.1.1.49). Catalysed by phosphoenolpyruvate carboxykinase (ATP): pckA (CFK37_12450).
- D-Ribose 5-phosphate <=> 5-Phospho-alpha-D-ribose 1-diphosphate. ATP + D-Ribose 5-phosphate <=> AMP + 5-Phospho-alpha-D-ribose 1-diphosphate (R01049, EC 2.7.6.1). Catalysed by ribose-phosphate pyrophosphokinase: CFK37_05845.
- (Z)-But-2-ene-1,2,3-tricarboxylate <=> (2S,3R)-3-Hydroxybutane-1,2,3-tricarboxylate. (2S,3R)-3-Hydroxybutane-1,2,3-tricarboxylate <=> (Z)-But-2-ene-1,2,3-tricarboxylate + H2O (R04425, EC 4.2.1.99). Catalysed by aconitate hydratase A / 2-methylisocitrate dehydratase: acnA, CFK37_16785.
- Pyruvate => Acetyl-CoA. Pyruvate + CoA + NAD+ <=> Acetyl-CoA + CO2 + NADH + H+ (R00209, EC 1.2.1.104). Catalysed by pyruvate dehydrogenase E1 component subunit alpha: pdhA (CFK37_16455); pyruvate dehydrogenase E1 component subunit beta: CFK37_16450; dihydrolipoyl dehydrogenase: lpdA; pyruvate dehydrogenase E2 component (dihydrolipoyllysine-residue acetyltransferase): CFK37_16445.
- Butanoyl-CoA => Crotonoyl-CoA. Butanoyl-CoA + FAD <=> FADH2 + Crotonoyl-CoA (R01175, EC 1.3.8.1). Catalysed by butyryl-CoA dehydrogenase: CFK37_07720.
- (S)-3-Hydroxybutanoyl-CoA <=> Acetoacetyl-CoA. (S)-3-Hydroxybutanoyl-CoA + NADP+ <=> Acetoacetyl-CoA + NADPH + H+ (R01976, EC 1.1.1.157). Catalysed by 3-hydroxybutyryl-CoA dehydrogenase: CFK37_07190, CFK37_07710.
- D-Glyceraldehyde 3-phosphate => 3-Phospho-D-glycerate. D-Glyceraldehyde 3-phosphate + NADP+ + H2O <=> 3-Phospho-D-glycerate + NADPH + H+ (R01058, EC 1.2.1.9). Catalysed by glyceraldehyde-3-phosphate dehydrogenase (NADP+): CFK37_02775.
- 2-Oxoglutarate => Succinyl-CoA. 2-Oxoglutarate + CoA + NAD+ <=> Succinyl-CoA + CO2 + NADH + H+ (R08549, EC 1.2.1.105). Catalysed by 2-oxoglutarate dehydrogenase E1 component: CFK37_01245; dihydrolipoyl dehydrogenase: lpdA; 2-oxoglutarate dehydrogenase E2 component (dihydrolipoamide succinyltransferase): CFK37_01240.
- alpha-D-Glucose 6-phosphate <=> beta-D-Fructose 6-phosphate (R02740, EC 5.3.1.9). Catalysed by glucose-6-phosphate isomerase: CFK37_12335.
- L-Serine => Ammonia + Pyruvate. L-Serine <=> Pyruvate + Ammonia (R00220, EC 4.3.1.17, 4.3.1.19). Catalysed by L-serine dehydratase: sdaAA (CFK37_15865); threonine dehydratase: eutB (CFK37_11370), ilvA (CFK37_17095).
- Formate => CO2. Formate + NAD+ <=> H+ + CO2 + NADH (R00519, EC 1.17.1.9). Catalysed by formate dehydrogenase major subunit: CFK37_16730.
- D-Gluconic acid => 6-Phospho-D-gluconate. ATP + D-Gluconic acid <=> ADP + 6-Phospho-D-gluconate (R01737, EC 2.7.1.12). Catalysed by gluconokinase: gntK (CFK37_07250).
- Formaldehyde => Formate. Formaldehyde + NAD+ + H2O <=> Formate + NADH + H+ (R00604, EC 1.2.1.46). Catalysed by glutathione-independent formaldehyde dehydrogenase: fdhA (CFK37_01805).

## Modules complete in this genome
- Cysteine biosynthesis, serine => cysteine (M00021)
- Citrate cycle, first carbon oxidation, oxaloacetate => 2-oxoglutarate (M00010)
- Citrate cycle, second carbon oxidation, 2-oxoglutarate => oxaloacetate (M00011)
- Glyoxylate cycle (M00012)
- Glycolysis, core module involving three-carbon compounds (M00002)
- PRPP biosynthesis, ribose-5P => PRPP (M00005)
- Glycolysis (Embden-Meyerhof pathway), glucose => pyruvate (M00001)
- Pentose phosphate pathway, non-oxidative phase, fructose-6P => ribose-5P (M00007)
- Citrate cycle (TCA cycle, Krebs cycle) (M00009)
- Glycine cleavage system (M00621)
- Phosphate acetyltransferase-acetate kinase pathway, acetyl-CoA => acetate (M00579)
- Pyruvate oxidation, pyruvate => acetyl-CoA (M00307)
